AGORA2 Clostridium perfringens D str JGS1721: Reactions with no subsystem
Organism: Clostridium perfringens D str JGS1721
12 reactions and 14 genes.

1. ATP synthase (four protons for one ATP), EC 3.6.3.14
   ADP [cytosol] + 4 H+ [extracellular space] + phosphate [cytosol] -> ATP [cytosol] + H2O [cytosol] + 3 H+ [cytosol]
   Genes: unknown gene and (CJD_RS00090 or I6G60_RS04370) and CJD_RS00080 and CJD_RS00075 and unknown gene and CJD_RS00070 and unknown gene and CJD_RS00085 and unknown gene

2. flavin reductase (NAD), EC 1.5.1.36, 1.5.1.41
   H+ + NADH + Riboflavin -> NAD+ + Reduced riboflavin  (cytosol)
   Genes: CJD_RS09145

3. hydrogen:ferredoxin oxidoreductase, EC 1.12.7.2
   Reduced ferredoxin -> Oxidized ferredoxin + Hydrogen  (cytosol)

4. NADH dehydrogenase (ubiquinone-8 & 3.5 protons), EC 1.6.5.3
   4.5 H+ [cytosol] + NADH [cytosol] + Ubiquinone-8 [cytosol] -> 3.5 H+ [extracellular space] + NAD+ [cytosol] + Ubiquinol-8 [cytosol]
   Genes: WP_003473475.1

5. NADH dehydrogenase (demethylmenaquinone-8 & 2.8 protons), EC 1.6.5.3
   2-Demethylmenaquinone 8 [cytosol] + 3.8 H+ [cytosol] + NADH [cytosol] -> 2-Demethylmenaquinol 8 [cytosol] + 2.8 H+ [extracellular space] + NAD+ [cytosol]
   Genes: WP_003473475.1

6. Nitrate reductase (Ubiquinol-8), EC 1.7.99.4
   2 H+ [cytosol] + Nitrate [cytosol] + Ubiquinol-8 [cytosol] -> H2O [cytosol] + 2 H+ [extracellular space] + Nitrite [cytosol] + Ubiquinone-8 [cytosol]
   Genes: CJD_RS09020

7. nitrite Reductase (NADH), EC 1.7.1.15
   5 H+ + 3 NADH + Nitrite -> 2 H2O + 3 NAD+ + Ammonium  (cytosol)
   Genes: CJD_RS09015 or CJD_RS09010 or unknown genes and CJD_RS09020)

8. Nitrite reductase (NADP), EC 1.7.1.4
   5 H+ + 3 NADPH + Nitrite -> 2 H2O + 3 NADP+ + Ammonium  (cytosol)
   Genes: CJD_RS09015 or CJD_RS09010

9. sn-glycerol 3-phosphate:quinone oxidoreductase
   Glycerol 3-phosphate + Chinone <-> Dihydroxyacetone phosphate + Hydroquinone  (cytosol)
   Genes: CJD_RS07430 or CJD_RS03830 or CJD_RS02045

10. NADH dehydrogenase (menaquinone-8 & 2 protons), EC 1.6.5.3
   3 H+ [cytosol] + Menaquinone 8 [cytosol] + NADH [cytosol] -> 2 H+ [extracellular space] + Menaquinol 8 [cytosol] + NAD+ [cytosol]
   Genes: WP_003473475.1

11. Nitrate reductase (Menaquinol-8), EC 1.7.99.4
   2 H+ [cytosol] + Menaquinol 8 [cytosol] + Nitrate [cytosol] -> H2O [cytosol] + 2 H+ [extracellular space] + Menaquinone 8 [cytosol] + Nitrite [cytosol]
   Genes: CJD_RS09020

12. bio1
   0.0030965 10-Formyltetrahydrofolate + 0.0030965 2-Demethylmenaquinone 8 + 0.0030965 5-Methyltetrahydrofolate + 0.0030965 acyl carrier protein + 0.025011 Peptidoglycan polymer (n subunits) + 0.0030965 Adenosylcobalamin + 0.42793 L-alanine + 0.0030965 S-Adenosyl-L-methionine + 0.2467 L-arginine + 0.20083 L-asparagine + 0.20083 L-aspartate + 40.1102 ATP + 0.0030965 calcium(2+) + 0.0030965 Chloride + 0.010648 cardiolipin (tetraoctadecanoyl, n-C18:0) + 0.010648 cardiolipin (14-methyl-hexadecanoyl, anteiso-C17) + 0.010648 cardiolipin (15-methyl-hexadecanoyl, iso-C17) + 0.0030965 CoA + 0.0030965 Co2+ + 0.084104 CTP + 0.0030965 Cu2+ + 0.076147 L-cysteine + 0.022979 dATP + 0.0090697 dCTP + 0.0090697 dGTP + DNA replication + 0.022979 dTTP + 0.0030965 FAD + 0.0030965 Fe2+ + 0.0030965 Fe3+ + 0.21909 L-glutamine + 0.21909 L-glutamate + 0.50987 Glycine + 0.001806 glycerol teichoic acid (n=45), linked, unsubstituted + 0.001806 glycerol teichoic acid (n=45), linked, D-ala substituted + 0.001806 glycerol teichoic acid (n=45), linked, glucose substituted + 0.0030965 Reduced glutathione + 0.13541 GTP + 35.5403 H2O + 0.079264 L-histidine + 0.2418 L-isoleucine + 0.0030965 potassium + 0.37539 L-leucine + 0.28544 L-lysine + 0.1278 L-methionine + 0.0030965 magnesium + 0.0030965 Mn2+ + 0.0030965 Menaquinone 8 + 0.0030965 NAD+ + 0.0030965 NADP+ + 0.010648 phosphatidylethanolamine (dioctadecanoyl, n-C18:0) + 0.010648 Phosphatidylethanolamine (14-methyl-hexadecanoyl, anteiso-C17) + 0.010648 Phosphatidylethanolamine (15-methyl-hexadecanoyl, iso-C17) + 0.010648 Phosphatidylglycerol (dioctadecanoyl, n-C18:0) + 0.010648 Phosphatidylglycerol (14-methyl-hexadecanoyl, anteiso-C17) + 0.010648 Phosphatidylglycerol (15-methyl-hexadecanoyl, iso-C17) + 0.15452 L-phenylalanine + 0.0030965 Protoheme + 0.18435 L-proline + Protein biosynthesis + 0.0030965 Putrescine + 0.0030965 Pyridoxal 5-phosphate + 0.0030965 Ubiquinone-8 + 0.0030965 Riboflavin + RNA transcription + 0.17946 L-serine + 0.0030965 Siroheme + 0.0030965 sulfate + 0.0030965 Spermidine + 0.001885 minor teichoic acid (acetylgalactosamine glucose phosphate, n=30) + 0.0030965 5,6,7,8-Tetrahydrofolate + 0.0030965 Thiamine diphosphate + 0.21107 L-threonine + 0.047202 L-tryptophan + 0.12068 L-tyrosine + 0.025011 Undecaprenyl diphosphate + 0.001806 UDP-D-glucuronate + 0.090832 UTP + 0.35223 L-valine + 0.0030965 Zinc -> 0.025011 Peptidoglycan polymer (n-1 subunits) + 40 ADP + 0.0030965 apoprotein + Produced biomass + 0.0030965 Cobinamide + 0.0030965 5,6-Dimethylbenzimidazole + 40 H+ + 39.9969 phosphate + 0.48462 Diphosphate  (cytosol)

Genes: CJD_RS00090, I6G60_RS04370, CJD_RS00080, CJD_RS00075, CJD_RS00070, CJD_RS00085, CJD_RS09145, WP_003473475.1, CJD_RS09020, CJD_RS09015, CJD_RS09010, CJD_RS07430, CJD_RS03830, CJD_RS02045